Organism: Homo sapiens
Category: Metabolic

## Description
A triglyceride (TG, triacylglycerol, TAG, or triacylglyceride) is an ester derived from glycerol and three fatty acids. Triglycerides are the main constituents of body fat in humans and other animals, as well as vegetable fat. They are also present in the blood to enable the bidirectional transference of adipose fat and blood glucose from the liver, and are a major component of human skin oils. (Wikipedia) De novo biosynthesis of triglycerides is also known as the phosphatidic acid pathway, and it is mainly associated with the liver and adipose tissue. All membrane-localized enzymes are coloured dark green in the image. First, dihydroxyacetone phosphate (or glycerone phosphate) from glycolysis is used by the cytosolic enzyme glycerol-3-phosphate dehydrogenase [NAD(+)] to synthesize sn-glycerol 3-phosphate. Second, the mitochondrial outer membrane enzyme glycerol-3-phosphate acyltransferase esterifies an acyl-group to the sn-1 position of sn-glycerol 3-phosphate to form 1-acyl-sn-glycerol 3-phosphate (lysophosphatidic acid or LPA). The next three steps are localized to the endoplasmic reticulum membrane. The enzyme 1-acyl-sn-glycerol-3-phosphate acyltransferase converts LPA into phosphatidic acid (1,2-diacyl-sn-glycerol 3-phosphate) by esterifying an acyl-group to the sn-2 position of the glycerol backbone. Next, magnesium-dependent phosphatidate phosphatase catalyzes the conversion of phosphatidic acid into diacylglycerol. Last, the enzyme diacylglycerol O-acyltransferase synthesizes triacylglycerol from diacylglycerol and a fatty acyl-CoA.

## Reactions and transport
1. NADH + Dihydroxyacetone phosphate + Hydrogen Ion => NAD + Glycerol 3-phosphate; enzyme: Glycerol-3-phosphate dehydrogenase [NAD(+)], cytoplasmic (GPD1)
2. Octanoyl-CoA + Glycerol 3-phosphate => Coenzyme A + LPA(8:0/0:0); enzyme: Glycerol-3-phosphate acyltransferase 1, mitochondrial (GPAM)
3. LPA(8:0/0:0) + Isodocosanoyl-CoA => Coenzyme A + PA(8:0/i-22:0); enzyme: 1-acyl-sn-glycerol-3-phosphate acyltransferase alpha (AGPAT1)
4. Water + PA(8:0/i-22:0) => DG(8:0/i-22:0/0:0) + Phosphate; enzyme: Phosphatidate phosphatase LPIN1 (LPIN1)
5. Tridecanoyl-CoA + DG(8:0/i-22:0/0:0) => TG(8:0/i-22:0/13:0) + Coenzyme A; enzyme: Diacylglycerol O-acyltransferase 1 (DGAT1)

## Linked pathways
Glycolysis via Dihydroxyacetone phosphate

## Proteins
Glycerol-3-phosphate acyltransferase 1, mitochondrial (GPAM, Q9HCL2); Glycerol-3-phosphate dehydrogenase [NAD(+)], cytoplasmic (GPD1, P21695); 1-acyl-sn-glycerol-3-phosphate acyltransferase alpha (AGPAT1, Q99943); Diacylglycerol O-acyltransferase 1 (DGAT1, O75907); Phosphatidate phosphatase LPIN1 (LPIN1, Q14693)

## Metabolites
Coenzyme A; DG(8:0/i-22:0/0:0); Dihydroxyacetone phosphate; Glycerol 3-phosphate; Hydrogen Ion; Isodocosanoyl-CoA; LPA(8:0/0:0); NAD; NADH; Octanoyl-CoA; PA(8:0/i-22:0); Phosphate; TG(8:0/i-22:0/13:0); Tridecanoyl-CoA; Water

## References
PMID 18238778, PMID 21873652, PMID 16214399, PMID 8944226, PMID 24549054, PMID 7772607, PMID 14702039, PMID 17974005

Pathway: De Novo Triacylglycerol Biosynthesis TG(8:0/i-22:0/13:0) (SMP0037809, PW038712)